KBase model GCF_000008385.1: Tryptophan metabolism
Organism: Wolbachia endosymbiont strain TRS of Brugia malayi
3 reactions.
The model file names no subsystems; reactions are grouped by the subsystem or pathway that their identifiers have in BiGG, VMH, KEGG or MetaCyc, so a group may be only a fragment of its pathway.

1. L-Kynurenine hydrolase, EC 3.7.1.3
   L-Alanine + H+ + Anthranilate → H2O + L-Kynurenine  (cytosol)
   KEGG R00987

2. N-Formyl-L-kynurenine amidohydrolase, EC 3.5.1.9
   Formate + H+ + L-Kynurenine → H2O + N-Formylkynurenine  (cytosol)
   KEGG R01959

3. L-tryptophan:oxygen 2,3-oxidoreductase (decyclizing), EC 1.13.11.11, 1.13.11.52
   N-Formylkynurenine → O2 + L-Tryptophan  (cytosol)
   KEGG R00678